One subsystem of SRR9274611.asm1 (Gibbons-Lab/2021_microbiome_course_data), a genome-scale metabolic model of an organism or community that the file does not name: 4 reactions and 4 genes.
The model file names no subsystems; reactions are grouped by the subsystem or pathway that their identifiers have in BiGG, VMH, KEGG or MetaCyc, so a group may be only a fragment of its pathway.

reaction | equation | compartment | EC | gene rule | PMID
FMN reductase  NADPH dependent | FMN C17H19N4O9P + H+ + Nicotinamide adenine dinucleotide phosphate - reduced → Flavin mononucleotide reduced C17H21N4O9P + Nicotinamide adenine dinucleotide phosphate | cytosol | - | k141_25_158 | -
Menaquinol oxidase  71 protons | 2 H+ [cytosol] + Menaquinol 7 [cytosol] + 0.5 O2 [cytosol] → H2O [cytosol] + 2 H+ [extracellular space] + Menaquinone 7 [cytosol] | several | - | k141_261_2 | -
NADH dehydrogenase  Menaquinone 7  no proton | H+ + Menaquinone 7 + Nicotinamide adenine dinucleotide - reduced → Menaquinol 7 + Nicotinamide adenine dinucleotide | cytosol | - | k141_211_6 | -
Nitrate reductase | 2 H+ [cytosol] + Menaquinol 7 [cytosol] + Nitrate [cytosol] → H2O [cytosol] + 2 H+ [extracellular space] + Menaquinone 7 [cytosol] + Nitrite [cytosol] | several | - | k141_175_7 | -

Genes: k141_261_2, k141_25_158, k141_211_6, k141_175_7

Subsystem: Membrane bioenergetics